Escherichia_coli_str_K_12_substr_MG1655.mat&Lactobacillus_plantarum_JDM1.mat (Aruldoss-Immanuel/Community_model): Cholesterol metabolism
Organism: Escherichia coli
8 reactions and 6 genes.

reaction | equation | compartment | EC | gene rule | PMID
Dimethylallyltranstransferase | Dimethylallyl diphosphate + Isopentenyl diphosphate => Geranyl diphosphate + Diphosphate | unknownCompartment1 | - | 511145.12.peg.3281_org1 | -
Geranyltranstransferase | Geranyl diphosphate + Isopentenyl diphosphate => Farnesyl diphosphate + Diphosphate | unknownCompartment1 | - | 511145.12.peg.3281_org1 | -
Farnesyltranstransferase | Farnesyl diphosphate + Isopentenyl diphosphate => 2-trans,6-trans,10-trans-geranylgeranyl diphosphate(3-) + Diphosphate | unknownCompartment1 | - | 511145.12.peg.3281_org1 | -
Dimethylallyltranstransferase | Dimethylallyl diphosphate + Isopentenyl diphosphate => Geranyl diphosphate + Diphosphate | unknownCompartment2 | - | 644042.15.peg.1377_org2 and 644042.15.peg.1377_org2 and 644042.15.peg.1377_org2 and 644042.15.peg.1377_org2 | -
Geranyltranstransferase | Geranyl diphosphate + Isopentenyl diphosphate => Farnesyl diphosphate + Diphosphate | unknownCompartment2 | - | 644042.15.peg.1377_org2 and 644042.15.peg.1377_org2 and 644042.15.peg.1377_org2 and 644042.15.peg.1377_org2 | -
Farnesyltranstransferase | Farnesyl diphosphate + Isopentenyl diphosphate => 2-trans,6-trans,10-trans-geranylgeranyl diphosphate(3-) + Diphosphate | unknownCompartment2 | - | 644042.15.peg.895_org2 or 644042.15.peg.1377_org2 or 644042.15.peg.951_org2 or 644042.15.peg.894_org2 or 644042.15.peg.1377_org2 | -
Farnesyltranstransferase (Trans, Trans, Cis-Geranylgeranyl Diphosphate-Generating) | Farnesyl diphosphate + Isopentenyl diphosphate => Diphosphate + trans,trans,cis-Geranylgeranyl diphosphate | unknownCompartment2 | - | 644042.15.peg.1757_org2 | -
(R)-Mevalonate:NADP+ Oxidoreductase (Coa Acylating) | Coenzyme A + (R)-mevalonate + 2 Nicotinamide adenine dinucleotide phosphate <=> 2 proton + Hydroxymethylglutaryl-CoA + 2 Nicotinamide adenine dinucleotide phosphate - reduced | unknownCompartment2 | - | - | -